One subsystem of 1383068.3 (emmamglass/Bacterial_Pathogens_GENRE_Database), a genome-scale metabolic model of Campylobacter jejuni subsp. jejuni 00-2544: 11 reactions and 14 genes.
The model file names no subsystems; reactions are grouped by the subsystem or pathway that their identifiers have in BiGG, VMH, KEGG or MetaCyc, so a group may be only a fragment of its pathway.
Identifiers like cje:Cj0414 are KEGG genes, often of other species, which seem to stand in for this genome's matching genes.

- ATP + ribose-5-phosphate ⇌ PRPP + AMP + H+ in the cytosol. 5-phosphoribose pyrophosphorylase (EC 2.7.6.1), encoded by cje:Cj0918c.
- GLCN + FAD ⇌ 2-Dehydro-D-gluconate + FADH2 in the cytosol. D-Gluconate:(acceptor) 2-oxidoreductase (EC 1.1.99.3), encoded by cje:Cj0414 or cje:Cj0415.
- Ribose 1-phosphate ⇌ alpha-D-Ribose 5-phosphate in the cytosol. Phosphoglucomutase (EC 5.4.2.2, 5.4.2.7), encoded by cje:Cj1407c or scou:SCORR_v1c07590.
- D-Xylulose5-phosphate + alpha-D-Ribose 5-phosphate ⇌ Glyceraldehyde3-phosphate + Sedoheptulose7-phosphate in the cytosol. Transketolase (EC 2.2.1.1), encoded by cje:Cj1645.
- Glyceraldehyde3-phosphate + Sedoheptulose7-phosphate ⇌ D-fructose-6-phosphate + D-Erythrose4-phosphate in the cytosol. Transaldolase (EC 2.2.1.2), encoded by cjej:N564_00265.
- D-Xylulose5-phosphate + D-Erythrose4-phosphate ⇌ Glyceraldehyde3-phosphate + 6-O-phosphonato-beta-D-fructofuranose in the cytosol. D-Fructose 6-phosphate:D-glyceraldehyde-3-phosphate glycolaldehyde transferase (EC 2.2.1.1), encoded by cje:Cj1645.
- deoxyribose-5-phosphate ⇌ Acetaldehyde + Glyceraldehyde3-phosphate in the cytosol. 2-Deoxy-D-Ribose-5-Phosphate Acetaldehyde-Lyase (D-Glyceraldehyde-3-Phosphate-Forming) (EC 4.1.2.4), encoded by tid:Thein_0176.
- ATP + 2-keto-3-deoxygluconate ⇌ 2-Dehydro-3-deoxy-D-galactonate 6-phosphate + ADP + H+ in the cytosol. ATP:2-dehydro-3-deoxy-D-gluconate 6-phosphotransferase (EC 2.7.1.45), encoded by sulz:C1J03_17390.
- ATP + Glycerate ⇌ 2-Phospho-D-glycerate + ADP + H+ in the cytosol. ATP:(R)-glycerate 2-phosphotransferase (EC 2.7.1.-, 2.7.1.165, 2.7.1.31), encoded by tni:TVNIR_3182.
- ribose-5-phosphate ⇌ D-Ribulose5-phosphate in the cytosol. 5-phosphoribose isomerase (EC 5.3.1.6), encoded by pcay:FRD00_24375 or twi:Thewi_0157 or cje:Cj0925.
- D-Ribulose5-phosphate ⇌ D-Xylulose5-phosphate in the cytosol. Erythrose-4-Phosphate Epimerase (EC 5.1.3.1), encoded by cje:Cj0451.

Subsystem: Pentose phosphate pathway